A KEGG organism pathway
Organism: Acinetobacter baumannii AB030 (Prokaryotes > Bacteria > other Gammaproteobacteria > Acinetobacter)
Derived from the reference map by orthology, which does not show that the pathway is active here.

[Reactions]
L-Aspartate => 4-Phospho-L-aspartate. ATP + L-Aspartate <=> ADP + 4-Phospho-L-aspartate (R00480, EC 2.7.2.4). Catalysed by aspartate kinase: IX87_05125.
Sulfate => Adenylyl sulfate. ATP + Sulfate <=> Diphosphate + Adenylyl sulfate (R00529, EC 2.7.7.4). Catalysed by sulfate adenylyltransferase subunit 1: cysN (IX87_00510); sulfate adenylyltransferase subunit 2: IX87_00515.
Pyruvate + L-Aspartate 4-semialdehyde => (2S,4S)-4-Hydroxy-2,3,4,5-tetrahydrodipicolinate. L-Aspartate 4-semialdehyde + Pyruvate <=> (2S,4S)-4-Hydroxy-2,3,4,5-tetrahydrodipicolinate + H2O (R10147, EC 4.3.3.7). Catalysed by 4-hydroxy-tetrahydrodipicolinate synthase: IX87_00995, IX87_14145, IX87_15615.
(2S,4S)-4-Hydroxy-2,3,4,5-tetrahydrodipicolinate => 2,3,4,5-Tetrahydrodipicolinate. 2,3,4,5-Tetrahydrodipicolinate + NAD+ + H2O <=> (2S,4S)-4-Hydroxy-2,3,4,5-tetrahydrodipicolinate + NADH + H+ (R04198, EC 1.17.1.8). Catalysed by 4-hydroxy-tetrahydrodipicolinate reductase: IX87_14255.
(2S,4S)-4-Hydroxy-2,3,4,5-tetrahydrodipicolinate => 2,3,4,5-Tetrahydrodipicolinate. 2,3,4,5-Tetrahydrodipicolinate + NADP+ + H2O <=> (2S,4S)-4-Hydroxy-2,3,4,5-tetrahydrodipicolinate + NADPH + H+ (R04199, EC 1.17.1.8). Catalysed by 4-hydroxy-tetrahydrodipicolinate reductase: IX87_14255.

[Other genes on the map]
IX87_16705: aspartate-semialdehyde dehydrogenase [K00133; EC 1.2.1.11]

The pathway described above: Monobactam biosynthesis - Acinetobacter baumannii AB030
KEGG pathway abau00261
Class: Metabolism > Biosynthesis of other secondary metabolites
